Sphingolipid metabolism in Porphyromonas gingivalis
Subsystem of 837.134 (emmamglass/reconstructor), a genome-scale metabolic model of Porphyromonas gingivalis. It holds 4 reactions and 5 genes.
The model file names no subsystems; reactions are grouped by the subsystem or pathway that their identifiers have in BiGG, VMH, KEGG or MetaCyc, so a group may be only a fragment of its pathway.
The model names genes by KEGG entries, such as alus:STSP2_02529. These are probably homologs, not this organism's own genes.

- LacCer + H2O ⇌ alpha-D-Galactose + Glucocerebroside in the cytosol. R06099 (EC 3.2.1.23), encoded by alus:STSP2_02529 or pgi:PG_0665 or pgn:PGN_1045.
- Digalactosylceramide + H2O ⇌ Cerebroside + beta D-Galactose in the cytosol. Digalactosylceramide galactohydrolase (EC 3.2.1.22), encoded by pgi:PG_0085.
- 5-acetamido-3,5-dideoxy-D-glycero-beta-D-galacto-non-2-ulopyranosonate + Cerebroside ⇌ GM4 + H2O in the cytosol. Acylneuraminyl hydrolase (EC 3.2.1.18), encoded by pgi:PG_0352.
- Sphinganine 1-phosphate ⇌ Phosphoethanolamine + Hexadecanal in the cytosol. Sphinganine-1-phosphate pamlmitaldehyde-lyase (EC 4.1.2.27), no gene assigned.

Genes: alus:STSP2_02529, pgi:PG_0665, pgn:PGN_1045, pgi:PG_0085, pgi:PG_0352